D-Glutamine and D-glutamate metabolism in Alteromonas macleodii (strain Balearic Sea AD45)
Subsystem of Path2Models BMID000000142323, a genome-scale metabolic model of Alteromonas macleodii (strain Balearic Sea AD45). It holds 6 reactions and 8 genes.
The model assigns no subsystems; reactions are grouped by the KEGG pathway of their KEGG reaction, so a group may be only a fragment of its pathway. Arrows are two-way because the pipeline did not curate directions.

1. L-Glutamine amidohydrolase, EC 1.4.1.13, 1.4.7.1, 3.5.1.2, 3.5.1.38, 4.3.3.6, 6.3.5.4, 6.3.5.5
   H2O + L-glutamine zwitterion <-> NH4(+) + L-glutamate  (intracellular)
   Genes: AMBAS45_13560 or AMBAS45_15565

2. L-glutamate:NAD+ oxidoreductase (deaminating), EC 1.4.1.2, 1.4.1.3, 1.4.1.4
   H2O + NAD(+) + L-glutamate <-> H(+) + NADH(2-) + NH4(+) + 2-oxoglutarate  (intracellular)
   Genes: AMBAS45_10085 or AMBAS45_09305 or AMBAS45_15340 or AMBAS45_15345

3. L-Glutamate:NADP+ oxidoreductase (deaminating), EC 1.4.1.13, 1.4.1.2, 1.4.1.3, 1.4.1.4
   H2O + NADP(+) + L-glutamate <-> H(+) + NH4(+) + 2-oxoglutarate + NADPH  (intracellular)
   Genes: AMBAS45_09305 or AMBAS45_10085 or AMBAS45_15340 or AMBAS45_15345

4. D-Glutamine amidohydrolase, EC 3.5.1.2, 3.5.1.35, 3.5.1.38
   NH4(+) + D-glutamate <-> D-glutamine + H2O  (intracellular)
   Genes: AMBAS45_13560

5. UDP-N-acetylmuramoyl-L-alanine:D-glutamate ligase(ADP-forming), EC 6.3.2.9
   H(+) + ADP + phosphate + UDP-N-acetylmuramoyl-L-alanyl-D-glutamate(4-) <-> UDP-N-acetylmuramoyl-L-alaninate(3-) + ATP + D-glutamate  (intracellular)
   Genes: AMBAS45_14720

6. UDP-N-acetylmuramate:L-alanine ligase (ADP-forming), EC 6.3.2.8
   H(+) + UDP-N-acetylmuramoyl-L-alaninate(3-) + ADP + phosphate <-> ATP + L-alanine zwitterion + UDP-N-acetyl-alpha-D-muramate  (intracellular)
   Genes: AMBAS45_14705